Cofactor and Prosthetic Group Metabolism in an organism or community that the file does not name
Subsystem of GCF_001421785 (apachecolab/GEM-Generation-Pipeline), a genome-scale metabolic model of an organism or community that the file does not name. It holds 3 reactions and 7 genes.
The model file names no subsystems; reactions are grouped by the subsystem or pathway that their identifiers have in BiGG, VMH, KEGG or MetaCyc, so a group may be only a fragment of its pathway.

1. 4-(cytidine 5'-diphospho)-2-C-methyl-D-erythritol kinase
   4-(cytidine 5'-diphospho)-2-C-methyl-D-erythritol + ATP → 2-phospho-4-(cytidine 5'-diphospho)-2-C-methyl-D-erythritol + ADP + H+  (cytosol)
   Genes: WP_056424921.1

2. Superoxide dismutase
   2 Superoxide anion + 2 H+ → Hydrogen peroxide + O2  (cytosol)
   Genes: WP_056424072.1

3. Hydrogen peroxide reductase (thioredoxin), EC 1.11.1.15, 1.11.1.16
   Hydrogen peroxide + Reduced thioredoxin → 2 H2O + Oxidized thioredoxin  (cytosol)
   Genes: WP_056425489.1 or WP_056428181.1 or (WP_056423832.1 and WP_056425489.1) or (WP_056423832.1 and WP_235523946.1) or (WP_056423832.1 and WP_235523949.1) or (WP_056425489.1 and WP_056428181.1)